A KEGG organism pathway
Organism: Leucobacter triazinivorans (Prokaryotes > Bacteria > Actinomycetota > Leucobacter) (part 1 of 2)
The steps and any description are KEGG's general ones. This genome's genes are matched to them by orthology.

## Reaction sequence 1
Step 1: beta-D-Glucose 6-phosphate <=> D-Glucono-1,5-lactone 6-phosphate. beta-D-Glucose 6-phosphate + NADP+ <=> D-Glucono-1,5-lactone 6-phosphate + NADPH + H+ (R02736, EC 1.1.1.363, 1.1.1.49). Catalysed by glucose-6-phosphate 1-dehydrogenase: EVS81_00970. Alternatively: beta-D-Glucose 6-phosphate + NAD+ <=> D-Glucono-1,5-lactone 6-phosphate + NADH + H+ (R10907, EC 1.1.1.363). Catalysed by glucose-6-phosphate 1-dehydrogenase: EVS81_00970.
Step 2: D-Glucono-1,5-lactone 6-phosphate <=> 6-Phospho-D-gluconate. D-Glucono-1,5-lactone 6-phosphate + H2O <=> 6-Phospho-D-gluconate (R02035, EC 3.1.1.31). Catalysed by 6-phosphogluconolactonase: pgl (EVS81_00985).
Step 3: 6-Phospho-D-gluconate <=> D-Ribulose 5-phosphate. 6-Phospho-D-gluconate + NADP+ <=> D-Ribulose 5-phosphate + CO2 + NADPH + H+ (R01528, EC 1.1.1.44). Catalysed by 6-phosphogluconate dehydrogenase: gndA (EVS81_00980). Alternatively: 6-Phospho-D-gluconate + NAD+ <=> D-Ribulose 5-phosphate + CO2 + NADH + H+ (R10221, EC 1.1.1.343). Catalysed by 6-phosphogluconate dehydrogenase: gndA.
Step 4: D-Ribulose 5-phosphate <=> D-Xylulose 5-phosphate (R01529, EC 5.1.3.1). Catalysed by ribulose-phosphate 3-epimerase: rpe (EVS81_14845).
Step 5: From the product of step 3: D-Ribulose 5-phosphate <=> D-Ribose 5-phosphate. D-Ribose 5-phosphate <=> D-Ribulose 5-phosphate (R01056, EC 5.3.1.6). Catalysed by ribose 5-phosphate isomerase B: EVS81_01250.
Step 6: D-Ribose 5-phosphate + D-Xylulose 5-phosphate <=> Sedoheptulose 7-phosphate + D-Glyceraldehyde 3-phosphate. Sedoheptulose 7-phosphate + D-Glyceraldehyde 3-phosphate <=> D-Ribose 5-phosphate + D-Xylulose 5-phosphate (R01641, EC 2.2.1.1). Catalysed by transketolase: EVS81_00915.
Step 7: Sedoheptulose 7-phosphate + D-Glyceraldehyde 3-phosphate <=> D-Erythrose 4-phosphate + D-Fructose 6-phosphate (R08575, EC 2.2.1.2). Catalysed by transaldolase: tal (EVS81_00910).
Step 8: D-Erythrose 4-phosphate + D-Xylulose 5-phosphate <=> D-Fructose 6-phosphate + D-Glyceraldehyde 3-phosphate. D-Fructose 6-phosphate + D-Glyceraldehyde 3-phosphate <=> D-Erythrose 4-phosphate + D-Xylulose 5-phosphate (R01067, EC 2.2.1.1). Catalysed by transketolase: EVS81_00915.
Step 9: D-Fructose 6-phosphate <=> alpha-D-Glucose 6-phosphate. alpha-D-Glucose 6-phosphate <=> D-Fructose 6-phosphate (R13199, EC 5.3.1.9). Catalysed by glucose-6-phosphate isomerase: EVS81_00905.
Step 10: alpha-D-Glucose 6-phosphate <=> beta-D-Glucose 6-phosphate (R02739, EC 5.3.1.9). Catalysed by glucose-6-phosphate isomerase: EVS81_00905.

## Reaction sequence 2 (genes listed for only part of it)
Step 1: Oxaloacetate + Propanoyl-CoA <=> 2-Methylcitrate. Reaction R00931. No gene is listed for this step.
Step 2: 2-Methylcitrate <=> 2-Methyl-trans-aconitate. Reaction R11263. No gene is listed for this step.
Step 3: 2-Methyl-trans-aconitate <=> (Z)-But-2-ene-1,2,3-tricarboxylate. Reaction R11264. No gene is listed for this step.
  Alternative to steps 2-3: 2-Methylcitrate <=> (Z)-But-2-ene-1,2,3-tricarboxylate. 2-Methylcitrate <=> (Z)-But-2-ene-1,2,3-tricarboxylate + H2O (R04424, EC 4.2.1.79). Catalysed by 2-methylcitrate dehydratase: EVS81_02460.
Step 4: (Z)-But-2-ene-1,2,3-tricarboxylate <=> (2S,3R)-3-Hydroxybutane-1,2,3-tricarboxylate. (2S,3R)-3-Hydroxybutane-1,2,3-tricarboxylate <=> (Z)-But-2-ene-1,2,3-tricarboxylate + H2O (R04425, EC 4.2.1.99). Catalysed by aconitate hydratase A / 2-methylisocitrate dehydratase: acnA (EVS81_00570).
Step 5: (2S,3R)-3-Hydroxybutane-1,2,3-tricarboxylate <=> Succinate. (2S,3R)-3-Hydroxybutane-1,2,3-tricarboxylate <=> Pyruvate + Succinate (R00409, EC 4.1.3.30). Catalysed by isocitrate/methylisocitrate lyase: EVS81_12230; methylisocitrate lyase: prpB (EVS81_02455).
Step 6: Succinate <=> Fumarate. Quinone + Succinate <=> Hydroquinone + Fumarate (R02164, EC 1.3.5.1). Catalysed by succinate dehydrogenase flavoprotein subunit: EVS81_04645, EVS81_11175; succinate dehydrogenase iron-sulfur subunit: EVS81_11180; succinate dehydrogenase cytochrome b subunit: sdhC (EVS81_11165); succinate dehydrogenase membrane anchor subunit: EVS81_11170.
Step 7: Fumarate <=> (S)-Malate. (S)-Malate <=> Fumarate + H2O (R01082, EC 4.2.1.2). Catalysed by fumarate hydratase, class II: EVS81_05385.
Step 8: (S)-Malate <=> Oxaloacetate. (S)-Malate + NAD+ <=> Oxaloacetate + NADH + H+ (R00342, EC 1.1.1.37). Catalysed by malate dehydrogenase: EVS81_02315. Alternatively: (S)-Malate + Quinone <=> Oxaloacetate + Hydroquinone (R00361, EC 1.1.5.4). Catalysed by malate dehydrogenase (quinone): EVS81_11960.

## Reaction sequence 3
Step 1: Acetyl-CoA <=> Acetyl phosphate. Acetyl-CoA + Orthophosphate <=> CoA + Acetyl phosphate (R00230, EC 2.3.1.8). Catalysed by phosphate acetyltransferase: EVS81_07025.
Step 2: Acetyl phosphate <=> Acetate. ATP + Acetate <=> ADP + Acetyl phosphate (R00315, EC 2.7.2.1). Catalysed by acetate kinase: EVS81_07020.

## Reaction sequence 4 (genes listed for only part of it)
Step 1: CO2 + D-Ribulose 1,5-bisphosphate <=> 3-Phospho-D-glycerate. Reaction R00024. No gene is listed for this step.
Step 2: 3-Phospho-D-glycerate <=> 3-Phospho-D-glyceroyl phosphate. ATP + 3-Phospho-D-glycerate <=> ADP + 3-Phospho-D-glyceroyl phosphate (R01512, EC 2.7.2.3). Catalysed by phosphoglycerate kinase: EVS81_00870.
Step 3: 3-Phospho-D-glyceroyl phosphate <=> D-Glyceraldehyde 3-phosphate. D-Glyceraldehyde 3-phosphate + Orthophosphate + NAD+ <=> 3-Phospho-D-glyceroyl phosphate + NADH + H+ (R01061, EC 1.2.1.12). Catalysed by glyceraldehyde 3-phosphate dehydrogenase (phosphorylating): EVS81_00420, gap (EVS81_02905).
Step 4: D-Glyceraldehyde 3-phosphate <=> Glycerone phosphate (R01015, EC 5.3.1.1). Catalysed by triosephosphate isomerase (TIM): EVS81_00875.
Step 5: D-Glyceraldehyde 3-phosphate + Glycerone phosphate <=> D-Fructose 1,6-bisphosphate. D-Fructose 1,6-bisphosphate <=> Glycerone phosphate + D-Glyceraldehyde 3-phosphate (R01068, EC 4.1.2.13). Catalysed by fructose-bisphosphate aldolase, class II: fbaA (EVS81_05340).
Step 6: D-Fructose 1,6-bisphosphate <=> D-Fructose 6-phosphate. D-Fructose 1,6-bisphosphate + H2O <=> D-Fructose 6-phosphate + Orthophosphate (R00762, EC 3.1.3.11). Catalysed by fructose-1,6-bisphosphatase II: glpX (EVS81_05335).
Step 7: D-Fructose 6-phosphate + D-Glyceraldehyde 3-phosphate <=> D-Erythrose 4-phosphate + D-Xylulose 5-phosphate. Reaction R01067 (EVS81_00915), as in step 8 of reaction sequence 1.
Step 8: D-Erythrose 4-phosphate + Glycerone phosphate <=> Sedoheptulose 1,7-bisphosphate. Sedoheptulose 1,7-bisphosphate <=> Glycerone phosphate + D-Erythrose 4-phosphate (R01829, EC 4.1.2.13). Catalysed by fructose-bisphosphate aldolase, class II: fbaA.
Step 9: From the product of step 7: D-Erythrose 4-phosphate + D-Fructose 6-phosphate <=> Sedoheptulose 7-phosphate + D-Glyceraldehyde 3-phosphate. Reaction R08575 (tal), as in step 7 of reaction sequence 1.
Step 10: From the product of step 8: Sedoheptulose 1,7-bisphosphate <=> Sedoheptulose 7-phosphate. Reaction R01845. No gene is listed for this step.
Step 11: Sedoheptulose 7-phosphate + D-Glyceraldehyde 3-phosphate <=> D-Ribose 5-phosphate + D-Xylulose 5-phosphate. Reaction R01641 (EVS81_00915), as in step 6 of reaction sequence 1.
Step 12: D-Ribose 5-phosphate <=> D-Ribulose 5-phosphate. Reaction R01056 (EVS81_01250), as in step 5 of reaction sequence 1.
Step 13: From the product of step 11: D-Xylulose 5-phosphate <=> D-Ribulose 5-phosphate. Reaction R01529 (rpe), as in step 4 of reaction sequence 1.
Step 14: D-Ribulose 5-phosphate <=> D-Ribulose 1,5-bisphosphate. Reaction R01523. No gene is listed for this step.

## Reaction sequence 5 (genes listed for only part of it)
Step 1: Catechol <=> 2-Hydroxymuconate semialdehyde. Catechol + Oxygen <=> 2-Hydroxymuconate semialdehyde (R00816, EC 1.13.11.2). Catalysed by catechol 2,3-dioxygenase: EVS81_04205, EVS81_05830.
Step 2: 2-Hydroxymuconate semialdehyde <=> 2-Hydroxymuconate. 2-Hydroxymuconate semialdehyde + NAD+ + H2O <=> 2-Hydroxymuconate + NADH + H+ (R02762, EC 1.2.1.85). Catalysed by aminomuconate-semialdehyde/2-hydroxymuconate-6-semialdehyde dehydrogenase: EVS81_03275.
Step 3: 2-Hydroxymuconate <=> gamma-Oxalocrotonate. Reaction R03966. No gene is listed for this step.
Step 4: gamma-Oxalocrotonate <=> 2-Hydroxy-2,4-pentadienoate. gamma-Oxalocrotonate <=> 2-Hydroxy-2,4-pentadienoate + CO2 (R02602, EC 4.1.1.77). Catalysed by 2-oxo-3-hexenedioate decarboxylase: EVS81_03255.
Step 5: 2-Hydroxy-2,4-pentadienoate <=> 4-Hydroxy-2-oxopentanoate. 2-Hydroxy-2,4-pentadienoate + H2O <=> 4-Hydroxy-2-oxopentanoate (R02601, EC 4.2.1.80). Catalysed by 2-keto-4-pentenoate hydratase: EVS81_03270.
Step 6: 4-Hydroxy-2-oxopentanoate <=> Pyruvate + Acetaldehyde. Acetaldehyde + Pyruvate <=> 4-Hydroxy-2-oxopentanoate (R00750, EC 4.1.3.39). Catalysed by 4-hydroxy 2-oxovalerate aldolase: dmpG (EVS81_03260).
Step 7: Acetaldehyde <=> Acetyl-CoA. Acetaldehyde + CoA + NAD+ <=> Acetyl-CoA + NADH + H+ (R00228, EC 1.2.1.10). Catalysed by acetaldehyde dehydrogenase: EVS81_03265.
Step 8: New starting compound: 4-Methylcatechol <=> 2-Hydroxy-5-methyl-cis,cis-muconic semialdehyde. 4-Methylcatechol + Oxygen <=> 2-Hydroxy-5-methyl-cis,cis-muconic semialdehyde (R05295, EC 1.13.11.2). Catalysed by catechol 2,3-dioxygenase: EVS81_04205, EVS81_05830.
Step 9: 2-Hydroxy-5-methyl-cis,cis-muconic semialdehyde <=> 2-Hydroxy-5-methyl-cis,cis-muconate. 2-Hydroxy-5-methyl-cis,cis-muconic semialdehyde + NAD+ + H2O <=> 2-Hydroxy-5-methyl-cis,cis-muconate + NADH + H+ (R05353, EC 1.2.1.85). Catalysed by aminomuconate-semialdehyde/2-hydroxymuconate-6-semialdehyde dehydrogenase: EVS81_03275.
Step 10: 2-Hydroxy-5-methyl-cis,cis-muconate <=> 2-Oxo-5-methyl-cis-muconate. Reaction R05389. No gene is listed for this step.
Step 11: 2-Oxo-5-methyl-cis-muconate <=> 2-Hydroxy-cis-hex-2,4-dienoate. 2-Oxo-5-methyl-cis-muconate <=> 2-Hydroxy-cis-hex-2,4-dienoate + CO2 (R05374, EC 4.1.1.77). Catalysed by 2-oxo-3-hexenedioate decarboxylase: EVS81_03255.
Step 12: 2-Hydroxy-cis-hex-2,4-dienoate <=> 4-Hydroxy-2-oxohexanoic acid. Reaction R05864. No gene is listed for this step.
Step 13: 4-Hydroxy-2-oxohexanoic acid <=> Pyruvate + Propanal. Reaction R05298. No gene is listed for this step.
Step 14: Propanal <=> Propanoyl-CoA. Reaction R09097. No gene is listed for this step.

## Reaction sequence 6 (genes listed for only part of it)
Step 1: Acetyl-CoA <=> Pyruvate. Reaction R01196 or R10866. No gene is listed for this step.
Step 2: Pyruvate <=> Phosphoenolpyruvate. Reaction R00199 or R00206. No gene is listed for this step.
Step 3: Phosphoenolpyruvate <=> Oxaloacetate. Reaction R00345. No gene is listed for this step.
  Alternative to steps 2-3: Pyruvate <=> Oxaloacetate. ATP + Pyruvate + HCO3- <=> ADP + Orthophosphate + Oxaloacetate (R00344, EC 6.4.1.1). Catalysed by pyruvate carboxylase: EVS81_04990, EVS81_14620.
Step 4: Oxaloacetate <=> (S)-Malate. Reaction R00342 (EVS81_02315), as in step 8 of reaction sequence 2.
Step 5: (S)-Malate <=> Fumarate. Reaction R01082 (EVS81_05385), as in step 7 of reaction sequence 2.
Step 6: Fumarate <=> Succinate. Reaction R02164 (EVS81_04645, EVS81_11175, EVS81_11180, sdhC, EVS81_11170), as in step 6 of reaction sequence 2.
Step 7: Succinate <=> Succinyl-CoA. ATP + Succinate + CoA <=> ADP + Orthophosphate + Succinyl-CoA (R00405, EC 6.2.1.5). Catalysed by succinyl-CoA synthetase alpha subunit: sucD (EVS81_03645); succinyl-CoA synthetase beta subunit: EVS81_03650.
Step 8: Succinyl-CoA <=> 2-Oxoglutarate. Reaction R01197. No gene is listed for this step.
Step 9: 2-Oxoglutarate <=> Isocitrate. Isocitrate + NADP+ <=> 2-Oxoglutarate + CO2 + NADPH + H+ (R00267, EC 1.1.1.42). Catalysed by isocitrate dehydrogenase: EVS81_07115.
Step 10: Isocitrate <=> cis-Aconitate. Isocitrate <=> cis-Aconitate + H2O (R01900, EC 4.2.1.3). Catalysed by aconitate hydratase: acnA.
Step 11: cis-Aconitate <=> Citrate. Citrate <=> cis-Aconitate + H2O (R01325, EC 4.2.1.3). Catalysed by aconitate hydratase: acnA.
Step 12: Citrate <=> (3S)-Citryl-CoA. Reaction R01322. No gene is listed for this step.
Step 13: (3S)-Citryl-CoA <=> Oxaloacetate + Acetyl-CoA. Reaction R00354. No gene is listed for this step.

## Reaction sequence 7 (genes listed for only part of it)
Step 1: 3,4-Dihydroxyphenylacetate <=> 2-Hydroxy-5-carboxymethylmuconate semialdehyde. Reaction R03303. No gene is listed for this step.
Step 2: 2-Hydroxy-5-carboxymethylmuconate semialdehyde <=> 5-Carboxymethyl-2-hydroxymuconate. 2-Hydroxy-5-carboxymethylmuconate semialdehyde + NAD+ + H2O <=> 5-Carboxymethyl-2-hydroxymuconate + NADH + H+ (R04418, EC 1.2.1.60). Catalysed by 5-carboxymethyl-2-hydroxymuconic-semialdehyde dehydrogenase: hpaE (EVS81_13555).
Step 3: 5-Carboxymethyl-2-hydroxymuconate <=> 5-Carboxy-2-oxohept-3-enedioate. Reaction R04379. No gene is listed for this step.
Step 4: 5-Carboxy-2-oxohept-3-enedioate <=> 2-Hydroxyhepta-2,4-dienedioate. 5-Carboxy-2-oxohept-3-enedioate <=> 2-Hydroxyhepta-2,4-dienedioate + CO2 (R04380, EC 4.1.1.68). Catalysed by 5-oxopent-3-ene-1,2,5-tricarboxylate decarboxylase / 2-hydroxyhepta-2,4-diene-1,7-dioate isomerase: EVS81_13565.
Step 5: 2-Hydroxyhepta-2,4-dienedioate <=> 2-Oxohept-3-enedioate. 2-Oxohept-3-enedioate <=> 2-Hydroxyhepta-2,4-dienedioate (R04134, EC 5.3.3.-). Catalysed by 5-oxopent-3-ene-1,2,5-tricarboxylate decarboxylase / 2-hydroxyhepta-2,4-diene-1,7-dioate isomerase: EVS81_13565.

## Further reactions
  Acetyl-CoA <=> Malonyl-CoA. ATP + Acetyl-CoA + HCO3- <=> ADP + Orthophosphate + Malonyl-CoA (R00742, EC 6.4.1.2). Catalysed by acetyl-CoA carboxylase, biotin carboxylase subunit: EVS81_08330; acetyl-CoA carboxylase biotin carboxyl carrier protein: EVS81_08335; acetyl-CoA/propionyl-CoA/long-chain acyl-CoA carboxylase, biotin carboxylase, biotin carboxyl carrier protein: EVS81_07525.
  3-Hydroxypropionyl-CoA <=> Propenoyl-CoA. 3-Hydroxypropionyl-CoA <=> Propenoyl-CoA + H2O (R03045, EC 4.2.1.17). Catalysed by enoyl-CoA hydratase: EVS81_02445.
  Propanoyl-CoA <=> (S)-Methylmalonyl-CoA. ATP + Propanoyl-CoA + HCO3- <=> ADP + Orthophosphate + (S)-Methylmalonyl-CoA (R01859, EC 6.4.1.3). Catalysed by acetyl-CoA/propionyl-CoA/long-chain acyl-CoA carboxylase, biotin carboxylase, biotin carboxyl carrier protein: EVS81_07525; propionyl-CoA/long-chain acyl-CoA carboxylase carboxyl transferase subunit: EVS81_07405.
  Crotonoyl-CoA <=> (S)-3-Hydroxybutanoyl-CoA. (S)-3-Hydroxybutanoyl-CoA <=> Crotonoyl-CoA + H2O (R03026, EC 4.2.1.17). Catalysed by enoyl-CoA hydratase: EVS81_02445.
  Acetoacetyl-CoA <=> Acetyl-CoA. 2 Acetyl-CoA <=> CoA + Acetoacetyl-CoA (R00238, EC 2.3.1.16, 2.3.1.9). Catalysed by acetyl-CoA C-acetyltransferase: EVS81_10110; acetyl-CoA acyltransferase: EVS81_00585.
  Oxaloacetate + Acetyl-CoA <=> Citrate. Citrate + CoA <=> Acetyl-CoA + H2O + Oxaloacetate (R00351, EC 2.3.3.1). Catalysed by citrate synthase: EVS81_02405.
  Isocitrate <=> Oxalosuccinate. Isocitrate + NADP+ <=> Oxalosuccinate + NADPH + H+ (R01899, EC 1.1.1.42). Catalysed by isocitrate dehydrogenase: EVS81_07115.
  Oxalosuccinate <=> 2-Oxoglutarate. Oxalosuccinate <=> 2-Oxoglutarate + CO2 (R00268, EC 1.1.1.42). Catalysed by isocitrate dehydrogenase: EVS81_07115.
  2-Oxoglutarate <=> L-Glutamate. L-Glutamate + NADP+ + H2O <=> 2-Oxoglutarate + Ammonia + NADPH + H+ (R00248, EC 1.4.1.13, 1.4.1.4). Catalysed by glutamate dehydrogenase (NADP+): EVS81_12175; glutamate synthase (NADPH) large chain: gltB (EVS81_01165); glutamate synthase (NADPH) small chain: EVS81_01160.
  5-Aminopentanoate <=> 5-Oxopentanoate. 5-Aminopentanoate + 2-Oxoglutarate <=> 5-Oxopentanoate + L-Glutamate (R02274, EC 2.6.1.48). Catalysed by 4-aminobutyrate aminotransferase / (S)-3-amino-2-methylpropionate transaminase / 5-aminovalerate transaminase: EVS81_13155, gabT (EVS81_15340).
  5-Oxopentanoate <=> Glutarate. 5-Oxopentanoate + NAD+ + H2O <=> Glutarate + NADH + H+ (R02401, EC 1.2.1.20). Catalysed by succinate-semialdehyde dehydrogenase / glutarate-semialdehyde dehydrogenase: EVS81_01805, EVS81_08490, EVS81_09130, EVS81_13885, EVS81_15345.
  Glutaryl-CoA <=> Crotonoyl-CoA. Glutaryl-CoA + Electron-transferring flavoprotein <=> Crotonoyl-CoA + Reduced electron-transferring flavoprotein + CO2 (R02488, EC 1.3.8.6). Catalysed by glutaryl-CoA dehydrogenase: EVS81_05445, EVS81_13450.
  Glycine <=> L-Serine. 5,10-Methylenetetrahydrofolate + Glycine + H2O <=> Tetrahydrofolate + L-Serine (R00945, EC 2.1.2.1). Catalysed by glycine hydroxymethyltransferase: EVS81_07355.
  D-Glycerate <=> 2-Phospho-D-glycerate. D-Glycerate + ATP <=> 2-Phospho-D-glycerate + ADP (R08572, EC 2.7.1.165). Catalysed by glycerate 2-kinase: EVS81_10665.
  2-Phospho-D-glycerate <=> Phosphoenolpyruvate. 2-Phospho-D-glycerate <=> Phosphoenolpyruvate + H2O (R00658, EC 4.2.1.11). Catalysed by enolase 1/2/3: EVS81_03305.
  trans-Cinnamate <=> cis-3-(3-Carboxyethenyl)-3,5-cyclohexadiene-1,2-diol. trans-Cinnamate + Oxygen + NADH + H+ <=> cis-3-(3-Carboxyethenyl)-3,5-cyclohexadiene-1,2-diol + NAD+ (R06783, EC 1.14.12.19). Catalysed by 3-phenylpropionate/trans-cinnamate dioxygenase ferredoxin component: EVS81_00955.
  5-Carboxy-2-pentenoyl-CoA <=> (3S)-3-Hydroxyadipyl-CoA. 5-Carboxy-2-pentenoyl-CoA + H2O <=> (3S)-3-Hydroxyadipyl-CoA (R06942, EC 4.2.1.17). Catalysed by enoyl-CoA hydratase: EVS81_02445.
  3-Oxoadipyl-CoA <=> Succinyl-CoA. Succinyl-CoA + Acetyl-CoA <=> CoA + 3-Oxoadipyl-CoA (R00829, EC 2.3.1.16). Catalysed by acetyl-CoA acyltransferase: EVS81_00585.
  Acetate <=> Acetyl-CoA. ATP + Acetate + CoA <=> AMP + Diphosphate + Acetyl-CoA (R00235, EC 6.2.1.1). Catalysed by acetyl-CoA synthetase: acs (EVS81_06920), EVS81_10915, acs (EVS81_14145).
  10-Formyltetrahydrofolate <=> 5,10-Methenyltetrahydrofolate. 5,10-Methenyltetrahydrofolate + H2O <=> 10-Formyltetrahydrofolate + H+ (R01655, EC 3.5.4.9). Catalysed by methylenetetrahydrofolate dehydrogenase (NADP+) / methenyltetrahydrofolate cyclohydrolase: EVS81_07350.
  5,10-Methenyltetrahydrofolate <=> 5,10-Methylenetetrahydrofolate. 5,10-Methylenetetrahydrofolate + NADP+ <=> 5,10-Methenyltetrahydrofolate + NADPH (R01220, EC 1.5.1.5). Catalysed by methylenetetrahydrofolate dehydrogenase (NADP+) / methenyltetrahydrofolate cyclohydrolase: EVS81_07350.
  5,10-Methylenetetrahydrofolate <=> 5-Methyltetrahydrofolate. 5-Methyltetrahydrofolate + NAD+ <=> 5,10-Methylenetetrahydrofolate + NADH + H+ (R07168, EC 1.5.1.54). Catalysed by methylenetetrahydrofolate reductase (NADH): EVS81_02650.
  (2R)-O-Phospho-3-sulfolactate <=> (2R)-3-Sulfolactate. (2R)-O-Phospho-3-sulfolactate + H2O <=> (2R)-3-Sulfolactate + Orthophosphate (R05789, EC 3.1.3.71). Catalysed by 2-phosphosulfolactate phosphatase: EVS81_14130.
  (2R)-3-Sulfolactate <=> 3-Sulfopyruvate. (2R)-3-Sulfolactate + NAD+ <=> 3-Sulfopyruvate + NADH + H+ (R07136, EC 1.1.1.37). Catalysed by malate dehydrogenase: EVS81_02315.
  L-Aspartate <=> 4-Phospho-L-aspartate. ATP + L-Aspartate <=> ADP + 4-Phospho-L-aspartate (R00480, EC 2.7.2.4). Catalysed by aspartate kinase: EVS81_06950.
  4-Phospho-L-aspartate <=> L-Aspartate 4-semialdehyde. L-Aspartate 4-semialdehyde + Orthophosphate + NADP+ <=> 4-Phospho-L-aspartate + NADPH + H+ (R02291, EC 1.2.1.11). Catalysed by aspartate-semialdehyde dehydrogenase: EVS81_06945.
  3-Oxopropanoate <=> Acetyl-CoA. 3-Oxopropanoate + CoA + NAD+ <=> Acetyl-CoA + CO2 + NADH + H+ (R00705, EC 1.2.1.18, 1.2.1.27). Catalysed by malonate-semialdehyde dehydrogenase (acetylating) / methylmalonate-semialdehyde dehydrogenase: EVS81_09200, EVS81_11315.
  3-Oxopropanoate <=> Acetyl-CoA. 3-Oxopropanoate + CoA + NADP+ <=> Acetyl-CoA + CO2 + NADPH + H+ (R00706, EC 1.2.1.18). Catalysed by malonate-semialdehyde dehydrogenase (acetylating) / methylmalonate-semialdehyde dehydrogenase: EVS81_09200, EVS81_11315.
  D-Fructose 6-phosphate <=> D-Fructose 1,6-bisphosphate. ATP + D-Fructose 6-phosphate <=> ADP + D-Fructose 1,6-bisphosphate (R00756, EC 2.7.1.11). Catalysed by ATP-dependent phosphofructokinase / diphosphate-dependent phosphofructokinase: EVS81_11810.
  Sulfite <=> Hydrogen sulfide. Hydrogen sulfide + 3 NADP+ + 3 H2O <=> Sulfite + 3 NADPH + 3 H+ (R00858, EC 1.8.1.2). Catalysed by sulfite reductase (NADPH) flavoprotein alpha-component: EVS81_04940.
  2-Oxo-2,3-dihydrofuran-5-acetate <=> 3-Oxoadipate. 2-Oxo-2,3-dihydrofuran-5-acetate + H2O <=> 3-Oxoadipate (R02991, EC 3.1.1.24). Catalysed by 3-oxoadipate enol-lactonase: EVS81_05270.
  Acetaldehyde <=> Acetate. Acetaldehyde + NAD+ + H2O <=> Acetate + NADH + H+ (R00710, EC 1.2.1.3). Catalysed by aldehyde dehydrogenase (NAD+): EVS81_11830.
  Acetaldehyde <=> Acetate. Acetaldehyde + NADP+ + H2O <=> Acetate + NADPH + H+ (R00711, EC 1.2.1.-). Catalysed by aldehyde dehydrogenase: EVS81_14465.
  Glycolate <=> Glyoxylate. Glycolate + Oxygen <=> Glyoxylate + Hydrogen peroxide (R00475, EC 1.1.3.15). Catalysed by glycolate dehydrogenase FAD-linked subunit: EVS81_15050.
  Glycolate <=> Glyoxylate. Glycolate + Acceptor <=> Glyoxylate + Reduced acceptor (R00476, EC 1.1.99.14). Catalysed by glycolate dehydrogenase FAD-linked subunit: EVS81_15050.
  (S)-Malate <=> Glyoxylate. (S)-Malate + CoA <=> Acetyl-CoA + H2O + Glyoxylate (R00472, EC 2.3.3.9). Catalysed by malate synthase: EVS81_11375, aceB (EVS81_14590).
  Pyruvate <=> Phosphoenolpyruvate. ATP + Pyruvate <=> ADP + Phosphoenolpyruvate (R00200, EC 2.7.1.40). Catalysed by pyruvate kinase: pyk (EVS81_14905).
  Pyruvate <=> Acetyl-CoA. Pyruvate + CoA + NAD+ <=> Acetyl-CoA + CO2 + NADH + H+ (R00209, EC 1.2.1.104). Catalysed by pyruvate dehydrogenase E1 component: aceE (EVS81_00365), EVS81_04920; dihydrolipoyl dehydrogenase: lpdA (EVS81_00500); pyruvate dehydrogenase E2 component (dihydrolipoyllysine-residue acetyltransferase): sucB (EVS81_00495), EVS81_09675.
  Pyruvate + Succinate semialdehyde <=> 2,4-Dihydroxyhept-2-enedioate. Succinate semialdehyde + Pyruvate <=> 2,4-Dihydroxyhept-2-enedioate (R01647, EC 4.1.2.52). Catalysed by 4-hydroxy-2-oxoheptanedioate aldolase: EVS81_09285, EVS81_13570.
  Succinate semialdehyde <=> Succinate. Succinate semialdehyde + NAD+ + H2O <=> Succinate + NADH + H+ (R00713, EC 1.2.1.16). Catalysed by succinate-semialdehyde dehydrogenase / glutarate-semialdehyde dehydrogenase: EVS81_01805, EVS81_08490, EVS81_09130, EVS81_13885, EVS81_15345.
  Succinate semialdehyde <=> Succinate. Succinate semialdehyde + NADP+ + H2O <=> Succinate + NADPH + H+ (R00714, EC 1.2.1.16, 1.2.1.79). Catalysed by succinate-semialdehyde dehydrogenase / glutarate-semialdehyde dehydrogenase: EVS81_01805, EVS81_08490, EVS81_09130, EVS81_13885, EVS81_15345.
  Oxaloacetate <=> Phosphoenolpyruvate. GTP + Oxaloacetate <=> GDP + Phosphoenolpyruvate + CO2 (R00431, EC 4.1.1.32). Catalysed by phosphoenolpyruvate carboxykinase (GTP): EVS81_03280.
  Oxaloacetate <=> Phosphoenolpyruvate. ITP + Oxaloacetate <=> IDP + Phosphoenolpyruvate + CO2 (R00726, EC 4.1.1.32). Catalysed by phosphoenolpyruvate carboxykinase (GTP): EVS81_03280.
  Adipate semialdehyde <=> Adipate. Adipate semialdehyde + NADP+ + H2O <=> Adipate + NADPH + H+ (R05099, EC 1.2.1.4). Catalysed by NADP-dependent aldehyde dehydrogenase: EVS81_03560.
  L-Glutamate <=> L-Glutamine. 2 L-Glutamate + NADP+ <=> L-Glutamine + 2-Oxoglutarate + NADPH + H+ (R00114, EC 1.4.1.13). Catalysed by glutamate synthase (NADPH) large chain: gltB; glutamate synthase (NADPH) small chain: EVS81_01160.
  L-Glutamate <=> 2-Oxoglutarate. L-Glutamate + NAD+ + H2O <=> 2-Oxoglutarate + Ammonia + NADH + H+ (R00243, EC 1.4.1.2). Catalysed by glutamate dehydrogenase: EVS81_10130.
  2-Oxoglutarate <=> Succinyl-CoA. 2-Oxoglutarate + CoA + NAD+ <=> Succinyl-CoA + CO2 + NADH + H+ (R08549, EC 1.2.1.105). Catalysed by dihydrolipoyl dehydrogenase: lpdA; multifunctional 2-oxoglutarate metabolism enzyme: EVS81_03475.

Name of this pathway: Microbial metabolism in diverse environments - Leucobacter triazinivorans
KEGG pathway ltr01120
Class: Pathway map
